One subsystem of bin26.mdl (vicru93/Community-scale-metabolic-modelling-in-AD), a genome-scale metabolic model of an organism or community that the file does not name: 33 reactions and 22 genes.
The model file names no subsystems; reactions are grouped by the subsystem or pathway that their identifiers have in BiGG, VMH, KEGG or MetaCyc, so a group may be only a fragment of its pathway.

1. biotin-carboxyl-carrier-protein:carbon-dioxide ligase (ADP-forming), EC 6.3.4.14
   ATP + H2CO3 + Holo-[carboxylase] → ADP + Phosphate + H+ + Carboxybiotin-carboxyl-carrier protein  (cytosol)
   Genes: bin26.fa_assembly.RAST.CDS.218 and bin26.fa_assembly.RAST.CDS.216 and bin26.fa_assembly.RAST.CDS.216_mRNA and bin26.fa_assembly.RAST.CDS.219_mRNA and bin26.fa_assembly.RAST.CDS.218_mRNA and bin26.fa_assembly.RAST.CDS.219
   Rhea 13504; KEGG R04385; MetaNetX MNXR96330

2. Acetyl-CoA:carbon-dioxide ligase (ADP-forming), EC 6.4.1.2
   ATP + Acetyl-CoA + H2CO3 → ADP + Phosphate + H+ + Malonyl-CoA  (cytosol)
   Genes: (bin26.fa_assembly.RAST.CDS.221 and bin26.fa_assembly.RAST.CDS.1684 and bin26.fa_assembly.RAST.CDS.221_mRNA) or (bin26.fa_assembly.RAST.CDS.220 and bin26.fa_assembly.RAST.CDS.220_mRNA and bin26.fa_assembly.RAST.CDS.1684)
   Rhea 11311, 11309; KEGG R00742; MetaNetX MNXR95219

3. Malonyl-CoA:[acyl-carrier-protein] S-malonyltransferase, EC 2.3.1.85, 2.3.1.86, 2.3.1.39
   H+ + Malonyl-CoA + ACP ⇌ CoA + Malonyl-acyl-carrierprotein-  (cytosol)
   Genes: bin26.fa_assembly.RAST.CDS.704 and bin26.fa_assembly.RAST.CDS.222 and bin26.fa_assembly.RAST.CDS.2042 and bin26.fa_assembly.RAST.CDS.2042_mRNA and bin26.fa_assembly.RAST.CDS.704_mRNA and bin26.fa_assembly.RAST.CDS.222_mRNA
   Rhea 41795; KEGG R01626; MetaNetX MNXR101421

4. butyryl-[acyl-carrier protein]:malonyl-[acyl-carrier-protein] C-acyltransferase (decarboxylating), EC 2.3.1.85, 2.3.1.180, 2.3.1.86, 2.3.1.179, 2.3.1.41
   Butyryl-ACP + Malonyl-acyl-carrierprotein- → CO2 + 3-Oxohexanoyl-[acp] + ACP  (cytosol)
   Genes: bin26.fa_assembly.RAST.CDS.2043 and bin26.fa_assembly.RAST.CDS.2043_mRNA
   Rhea 42251; KEGG R04952; MetaNetX MNXR109245

5. (3R)-3-Hydroxyhexanoyl-[acyl-carrier-protein]:NADP+ oxidoreductase, EC 2.3.1.85, 2.3.1.86, 1.1.1.100
   NADPH + 3-Oxohexanoyl-[acp] → NADP + D-3-Hydroxyhexanoyl-[acp]  (cytosol)
   KEGG R04953; MetaNetX MNXR94952, MNXR122847

6. (3R)-3-Hydroxybutanoyl-[acyl-carrier-protein] hydro-lyase, EC 2.3.1.85, 4.2.1.58, 2.3.1.86, 4.2.1.59
   D-3-Hydroxyhexanoyl-[acp] ⇌ H2O + (2E)-Hexenoyl-[acp]  (cytosol)
   Genes: bin26.fa_assembly.RAST.CDS.217_mRNA and bin26.fa_assembly.RAST.CDS.217
   KEGG R04954; MetaNetX MNXR94887, MNXR122848

7. Hexanoyl-[acyl-carrier protein]:malonyl-CoA C-acyltransferase(decarboxylating, oxoacyl- and enoyl-reducing), EC 2.3.1.86, 1.3.1.9
   NADH + H+ + (2E)-Hexenoyl-[acp] → NAD + Hexanoyl-ACP  (cytosol)
   Genes: bin26.fa_assembly.RAST.CDS.203
   KEGG R04955; MetaNetX MNXR109246

8. hexanoyl-[acyl-carrier protein]:malonyl-[acyl-carrier-protein] C-acyltransferase (decarboxylating), EC 2.3.1.85, 2.3.1.180, 2.3.1.86, 2.3.1.179, 2.3.1.41
   H+ + Hexanoyl-ACP + Malonyl-acyl-carrierprotein- → CO2 + 3-oxooctanoyl-acp + ACP  (cytosol)
   Genes: bin26.fa_assembly.RAST.CDS.2043 and bin26.fa_assembly.RAST.CDS.2043_mRNA
   KEGG R04957; MetaNetX MNXR109248

9. (3R)-3-Hydroxyoctanoyl-[acyl-carrier-protein]:NADP+ oxidoreductase, EC 2.3.1.85, 2.3.1.86, 1.1.1.100
   NADPH + H+ + 3-oxooctanoyl-acp → NADP + (R)-3-Hydroxyoctanoyl-[acyl-carrier protein]  (cytosol)
   KEGG R04536; MetaNetX MNXR94953

10. (3R)-3-Hydroxybutanoyl-[acyl-carrier-protein] hydro-lyase, EC 2.3.1.85, 4.2.1.58, 4.2.1.59, 4.2.1.61, 2.3.1.86
   (R)-3-Hydroxyoctanoyl-[acyl-carrier protein] ⇌ H2O + (2E)-Octenoyl-[acp]  (cytosol)
   Genes: bin26.fa_assembly.RAST.CDS.217_mRNA and bin26.fa_assembly.RAST.CDS.217
   KEGG R04537; MetaNetX MNXR94888

11. Octanoyl-[acyl-carrier protein]:malonyl-CoA C-acyltransferase(decarboxylating, oxoacyl- and enoyl-reducing), EC 2.3.1.86, 1.3.1.9
   NADH + H+ + (2E)-Octenoyl-[acp] → NAD + Octanoyl-ACP  (cytosol)
   Genes: bin26.fa_assembly.RAST.CDS.203
   KEGG R04958; MetaNetX MNXR109249

12. Octanoyl-[acyl-carrier protein]:malonyl-[acyl-carrier-protein] C-acyltransferase (decarboxylating), EC 2.3.1.85, 2.3.1.180, 2.3.1.86, 2.3.1.179, 2.3.1.41
   Octanoyl-ACP + Malonyl-acyl-carrierprotein- → CO2 + 3-oxodecanoyl-acp + ACP  (cytosol)
   Genes: bin26.fa_assembly.RAST.CDS.2043 and bin26.fa_assembly.RAST.CDS.2043_mRNA
   KEGG R04960; MetaNetX MNXR109251

13. (3R)-3-Hydroxydecanoyl-[acyl-carrier-protein]:NADP+ oxidoreductase, EC 2.3.1.85, 2.3.1.86, 1.1.1.100
   NADPH + H+ + 3-oxodecanoyl-acp → NADP + (R)-3-Hydroxydecanoyl-[acyl-carrier protein]  (cytosol)
   KEGG R04534; MetaNetX MNXR94941

14. (3R)-3-Hydroxybutanoyl-[acyl-carrier-protein] hydro-lyase, EC 2.3.1.85, 4.2.1.58, 4.2.1.60, 4.2.1.61, 2.3.1.86
   (R)-3-Hydroxydecanoyl-[acyl-carrier protein] ⇌ H2O + H+ + (2E)-Decenoyl-[acp]  (cytosol)
   Genes: bin26.fa_assembly.RAST.CDS.217_mRNA and bin26.fa_assembly.RAST.CDS.217
   KEGG R04535; MetaNetX MNXR94876

15. Decanoyl-[acyl-carrier protein]:malonyl-CoA C-acyltransferase(decarboxylating, oxoacyl- and enoyl-reducing), EC 2.3.1.86, 1.3.1.9
   NADH + 2 H+ + (2E)-Decenoyl-[acp] → NAD + Decanoyl-ACP  (cytosol)
   Genes: bin26.fa_assembly.RAST.CDS.203
   KEGG R04961; MetaNetX MNXR109252

16. Decanoyl-[acyl-carrier protein]:malonyl-[acyl-carrier-protein] C-acyltransferase (decarboxylating), EC 2.3.1.85, 2.3.1.180, 2.3.1.86, 2.3.1.179, 2.3.1.41
   Decanoyl-ACP + Malonyl-acyl-carrierprotein- → CO2 + 3-oxododecanoyl-acp + ACP  (cytosol)
   Genes: bin26.fa_assembly.RAST.CDS.2043 and bin26.fa_assembly.RAST.CDS.2043_mRNA
   KEGG R04963; MetaNetX MNXR109254

17. (3R)-3-Hydroxydodecanoyl-[acyl-carrier-protein]:NADP+ oxidoreductase, EC 2.3.1.85, 2.3.1.86, 1.1.1.100
   NADPH + 3-oxododecanoyl-acp → NADP + D-3-Hydroxydodecanoyl-[acp]  (cytosol)
   KEGG R04964; MetaNetX MNXR122850, MNXR94942

18. (3R)-3-Hydroxybutanoyl-[acyl-carrier-protein] hydro-lyase, EC 2.3.1.85, 4.2.1.58, 4.2.1.60, 4.2.1.59, 4.2.1.61, 2.3.1.86
   D-3-Hydroxydodecanoyl-[acp] ⇌ H2O + (2E)-Dodecenoyl-[acp]  (cytosol)
   Genes: bin26.fa_assembly.RAST.CDS.217_mRNA and bin26.fa_assembly.RAST.CDS.217
   KEGG R04965; MetaNetX MNXR122851, MNXR94877

19. Dodecanoyl-[acyl-carrier protein]:malonyl-CoA C-acyltransferase(decarboxylating, oxoacyl- and enoyl-reducing), EC 2.3.1.86, 1.3.1.9
   NADH + 2 H+ + (2E)-Dodecenoyl-[acp] → NAD + Dodecanoyl-ACP  (cytosol)
   Genes: bin26.fa_assembly.RAST.CDS.203
   KEGG R04724; MetaNetX MNXR109080

20. dodecanoyl-[acyl-carrier-protein]:malonyl-[acyl-carrier-protein] C-acyltransferase (decarboxylating), EC 2.3.1.85, 2.3.1.180, 2.3.1.86, 2.3.1.179, 2.3.1.41
   Dodecanoyl-ACP + Malonyl-acyl-carrierprotein- → CO2 + 3-oxotetradecanoyl-acp + ACP  (cytosol)
   Genes: bin26.fa_assembly.RAST.CDS.2043 and bin26.fa_assembly.RAST.CDS.2043_mRNA
   KEGG R04726; MetaNetX MNXR109082

21. (3R)-3-Hydroxytetradecanoyl-[acyl-carrier-protein]:NADP+ oxidoreductase, EC 2.3.1.85, 2.3.1.86, 1.1.1.100
   NADPH + 3-oxotetradecanoyl-acp → NADP + HMA  (cytosol)
   KEGG R04566; MetaNetX MNXR94944

22. (3R)-3-Hydroxypalmitoyl-[acyl-carrier-protein] hydro-lyase, EC 2.3.1.85, 4.2.1.61, 2.3.1.86, 4.2.1.59
   HMA ⇌ H2O + (2E)-Tetradecenoyl-[acp]  (cytosol)
   Genes: bin26.fa_assembly.RAST.CDS.217_mRNA and bin26.fa_assembly.RAST.CDS.217
   KEGG R04568; MetaNetX MNXR94879

23. Tetradecanoyl-[acyl-carrier protein]:malonyl-CoA C-acyltransferase(decarboxylating, oxoacyl- and enoyl-reducing), EC 2.3.1.86, 1.3.1.9
   NADH + 2 H+ + (2E)-Tetradecenoyl-[acp] → NAD + Myristoyl-ACP  (cytosol)
   Genes: bin26.fa_assembly.RAST.CDS.203
   KEGG R04966; MetaNetX MNXR109255

24. Tetradecanoyl-[acyl-carrier protein]:malonyl-[acyl-carrier-protein] C-acyltransferase (decarboxylating), EC 2.3.1.85, 2.3.1.180, 2.3.1.86, 2.3.1.179, 2.3.1.41
   Myristoyl-ACP + Malonyl-acyl-carrierprotein- → CO2 + 3-oxohexadecanoyl-acp + ACP  (cytosol)
   Genes: bin26.fa_assembly.RAST.CDS.2043 and bin26.fa_assembly.RAST.CDS.2043_mRNA
   KEGG R04968; MetaNetX MNXR109257

25. [Acyl-carrier-protein] acetyltransferase
   CoA + H+ + hexadecanoyl-acp ⇌ Palmitoyl-CoA + ACP  (cytosol)
   Genes: bin26.fa_assembly.RAST.CDS.2042 and bin26.fa_assembly.RAST.CDS.2042_mRNA
   KEGG R10700; MetaNetX MNXR114020

26. acetyl-CoA:[acyl-carrier-protein] S-acetyltransferase, EC 2.3.1.85, 2.3.1.38, 2.3.1.180, 2.3.1.86, 2.3.1.179
   Acetyl-CoA + ACP ⇌ CoA + Acetyl-ACP  (cytosol)
   Genes: bin26.fa_assembly.RAST.CDS.222_mRNA and bin26.fa_assembly.RAST.CDS.704 and bin26.fa_assembly.RAST.CDS.222 and bin26.fa_assembly.RAST.CDS.704_mRNA
   KEGG R01624; MetaNetX MNXR95376

27. Acyl-[acyl-carrier-protein]:malonyl-[acyl-carrier-protein] C-acyltransferase (decarboxylating), EC 2.3.1.85, 2.3.1.180, 2.3.1.86, 2.3.1.179, 2.3.1.41
   Malonyl-acyl-carrierprotein- + Acetyl-ACP → CO2 + Acetoacetyl-ACP + ACP  (cytosol)
   Genes: bin26.fa_assembly.RAST.CDS.2043 and bin26.fa_assembly.RAST.CDS.2043_mRNA
   KEGG R04355; MetaNetX MNXR100912

28. (3R)-3-Hydroxybutanoyl-[acyl-carrier protein]:NADP+ oxidoreductase, EC 2.3.1.85, 2.3.1.86, 1.1.1.100
   NADPH + Acetoacetyl-ACP → NADP + (R)-3-Hydroxybutanoyl-[acyl-carrier protein]  (cytosol)
   KEGG R04533; MetaNetX MNXR94951

29. (3R)-3-Hydroxybutanoyl-[acyl-carrier-protein] hydro-lyase, EC 4.2.1.58
   (R)-3-Hydroxybutanoyl-[acyl-carrier protein] ⇌ H2O + But-2-enoyl-[acyl-carrier protein]  (cytosol)
   Genes: bin26.fa_assembly.RAST.CDS.217_mRNA and bin26.fa_assembly.RAST.CDS.217
   KEGG R04428; MetaNetX MNXR94886

30. Butyryl-[acyl-carrier protein]:malonyl-CoA C-acyltransferase(decarboxylating, oxoacyl- and enoyl-reducing), EC 2.3.1.86, 1.3.1.9
   NADH + 2 H+ + But-2-enoyl-[acyl-carrier protein] → NAD + Butyryl-ACP  (cytosol)
   Genes: bin26.fa_assembly.RAST.CDS.203
   KEGG R04429; MetaNetX MNXR108883

31. FabH, EC 2.3.1.180
   Acetyl-CoA + Malonyl-acyl-carrierprotein- → CoA + CO2 + Acetoacetyl-ACP  (cytosol)
   Genes: bin26.fa_assembly.RAST.CDS.2043
   Rhea 12081, 12083; KEGG R10707; MetaNetX MNXR100913

32. (3R)-3-Hydroxypalmitoyl-[acyl-carrier-protein] hydro-lyase, EC 2.3.1.85, 4.2.1.61, 2.3.1.86
   R-3-hydroxypalmitoyl-acyl-carrierprotein- ⇌ H2O + (2E)-Hexadecenoyl-[acp]  (cytosol)
   Genes: bin26.fa_assembly.RAST.CDS.217_mRNA and bin26.fa_assembly.RAST.CDS.217
   KEGG R04544; MetaNetX MNXR94881

33. Hexadecanoyl-[acyl-carrier protein]:malonyl-CoA C-acyltransferase(decarboxylating, oxoacyl- and enoyl-reducing), EC 2.3.1.86, 1.3.1.9
   NADH + H+ + (2E)-Hexadecenoyl-[acp] → NAD + hexadecanoyl-acp  (cytosol)
   Genes: bin26.fa_assembly.RAST.CDS.203
   KEGG R04969; MetaNetX MNXR109258

Genes: bin26.fa_assembly.RAST.CDS.217_mRNA, bin26.fa_assembly.RAST.CDS.217, bin26.fa_assembly.RAST.CDS.2043, bin26.fa_assembly.RAST.CDS.2043_mRNA, bin26.fa_assembly.RAST.CDS.218, bin26.fa_assembly.RAST.CDS.216, bin26.fa_assembly.RAST.CDS.216_mRNA, bin26.fa_assembly.RAST.CDS.219_mRNA, bin26.fa_assembly.RAST.CDS.218_mRNA, bin26.fa_assembly.RAST.CDS.219, bin26.fa_assembly.RAST.CDS.203, bin26.fa_assembly.RAST.CDS.2042, bin26.fa_assembly.RAST.CDS.2042_mRNA, bin26.fa_assembly.RAST.CDS.704, bin26.fa_assembly.RAST.CDS.222, bin26.fa_assembly.RAST.CDS.704_mRNA, bin26.fa_assembly.RAST.CDS.222_mRNA, bin26.fa_assembly.RAST.CDS.221, bin26.fa_assembly.RAST.CDS.1684, bin26.fa_assembly.RAST.CDS.221_mRNA, bin26.fa_assembly.RAST.CDS.220, bin26.fa_assembly.RAST.CDS.220_mRNA

Subsystem: Fatty acid biosynthesis